N-glycan degradation in Citrobacter freundii GTC 09479
Subsystem of AGORA2 Citrobacter freundii GTC 09479, a genome-scale metabolic model of Citrobacter freundii GTC 09479, version 2.01. It holds 8 reactions and 10 genes.

1. CMP-N-acetylneuraminate:alpha-N-acetylneuraminyl-2,3-beta-D-galactoside alpha-2,8-N-acetylneuraminyltransferase
   CMP-N-acetyl-beta-neuraminate(2-) + alpha-N-acetylneuraminosyl-(2->3)-beta-D-galactosyl-(1->4)-beta-D-glucosylceramide(1-) <=> CMP + GD3 + H+  (cytosol)
   Genes: H262_RS01830 or ispA [WP_003021584.1]

2. CMP-N-acetylneuraminate:alpha-N-acetylneuraminyl-2,3-beta-D-galactoside alpha-2,8-N-acetylneuraminyltransferase
   alpha-N-Acetylneuraminyl-2,3-beta-D-galactosyl-R + CMP-N-acetyl-beta-neuraminate(2-) <=> alpha-N-Acetylneuraminyl-2,8-alpha-N-acetylneuraminyl-2,3-beta-D- galactosyl-R + CMP + H+  (cytosol)
   Genes: H262_RS01830 or ispA [WP_003021584.1]

3. Acylneuraminyl hydrolase
   N-acetylneuraminate + GT1b <=> GQ1 + H2O  (cytosol)
   Genes: H262_RS16900 or WP_003844389.1

4. Acylneuraminyl hydrolase
   N-acetylneuraminate + D-galactosyl-N-acylsphingosine + H+ <=> N-Acetylneuraminyl-Galactosylceramide + H2O  (cytosol)
   Genes: H262_RS16900 or WP_003844389.1

5. beta-L-galactose-1-phosphate phosphohydrolase
   D-galactopyranose 1-phosphate + H2O <=> L-Galactose + phosphate  (cytosol)
   Genes: WP_003844179.1

6. Dolichyl-beta-D-mannosyl-phosphate dolichylphosphohydrolase
   Dolichyl phosphate D-mannose, human liver homolog + 10 H2O <=> dolichyl phosphate(2-) + 10 H+ + 10 D-Mannose  (cytosol)
   Genes: pdeH [WP_003023308.1]

7. D-Galactosyl-N-acetyl-D-galactosaminyl-(N-acetylneuraminyl)-D- galactosyl-D-glucosylceramide galactohydrolase
   ganglioside GM1 + H2O <=> N-Acetyl-D-galactosaminyl-1,4-beta-N-acetylneuraminyl-2,3-alpha-D- galactosyl-1,4-beta-D-glucosylceramide + D-Galactose  (cytosol)
   Genes: H262_RS04925 or H262_RS01425

8. UDP-alpha-D-galactose:D-galactosyl-(1->4)-beta-D-glucosyl-R 3-beta-galactosyltransferase
   D-Galactosyl-1,4-beta-D-glucosyl-R + UDP-D-galactose(2-) <=> D-Galactosyl-1,3-beta-D-galactosyl-1,4-beta-D-glucosyl-R + H+ + UDP  (cytosol)
   Genes: H262_RS09630 or lpxB [WP_003018522.1]

Genes: H262_RS01830, ispA, H262_RS16900, WP_003844389.1, WP_003844179.1, pdeH, H262_RS04925, H262_RS01425, H262_RS09630, lpxB